# Cardiolipin Biosynthesis CL(8:0/i-14:0/i-21:0/i-24:0) (SMP0497523)

Organism: Mus musculus
Category: Metabolite Pathway / Metabolic

## Summary
Cardiolipin (CL) is an important component of the inner mitochondrial membrane where it constitutes about 20% of the total lipid composition. It is essential for the optimal function of numerous enzymes that are involved in mitochondrial energy metabolism (Wikipedia). Cardiolipin biosynthesis occurs mainly in the mitochondria, but there also exists an alternative synthesis route for CDP-diacylglycerol that takes place in the endoplasmic reticulum. This second route may supplement this pathway. All membrane-localized enzymes are coloured dark green in the image. First, dihydroxyacetone phosphate (or glycerone phosphate) from glycolysis is used by the cytosolic enzyme glycerol-3-phosphate dehydrogenase [NAD(+)] to synthesize sn-glycerol 3-phosphate. Second, the mitochondrial outer membrane enzyme glycerol-3-phosphate acyltransferase esterifies an acyl-group to the sn-1 position of sn-glycerol 3-phosphate to form 1-acyl-sn-glycerol 3-phosphate (lysophosphatidic acid or LPA). Third, the enzyme 1-acyl-sn-glycerol-3-phosphate acyltransferase converts LPA into phosphatidic acid (PA or 1,2-diacyl-sn-glycerol 3-phosphate) by esterifying an acyl-group to the sn-2 position of the glycerol backbone. PA is then transferred to the inner mitochondrial membrane to continue cardiolipin synthesis. Fourth, magnesium-dependent phosphatidate cytidylyltransferase catalyzes the conversion of PA into CDP-diacylglycerol. Fifth, CDP-diacylglycerol--glycerol-3-phosphate 3-phosphatidyltransferase synthesizes phosphatidylglycerophosphate (PGP). Sixth, phosphatidylglycerophosphatase and protein-tyrosine phosphatase dephosphorylates PGP to form phosphatidylglycerol (PG). Last, cardiolipin synthase catalyzes the synthesis of cardiolipin by transferring a phosphatidyl group from a second CDP-diacylglycerol to PG. It requires a divalent metal cation cofactor.

## Proteins
Glycerol-3-phosphate dehydrogenase [NAD(+)], cytoplasmic (Gpd1, P13707); Glycerol-3-phosphate dehydrogenase [NAD(+)], cytoplasmic (Gpd1, Q5DTS5); 1-Acyl-sn-glycerol-3-phosphate acyltransferase epsilon (Agpat5, Q9D1E8); 1-acyl-sn-glycerol-3-phosphate acyltransferase epsilon (Agpat5, Q8CGN6); Phosphatidate cytidylyltransferase 2 (Cds2, Q99L43); Phosphatidate cytidylyltransferase 2 (Cds2, Q6NSU1); CDP-diacylglycerol--glycerol-3-phosphate 3-phosphatidyltransferase, mitochondrial (Pgs1, Q8BHF7); CDP-diacylglycerol--glycerol-3-phosphate 3-phosphatidyltransferase, mitochondrial (Pgs1, Q8R4R7); Phosphatidylglycerophosphatase and protein-tyrosine phosphatase 1 (Ptpmt1, Q66GT5); Phosphatidylglycerophosphatase and protein-tyrosine phosphatase 1 (Ptpmt1, Q9D622); Glycerol-3-phosphate acyltransferase; Cardiolipin synthase

## Genes in the diagram
Gpam, Crls1

## Metabolites
CDP-DG(i-21:0/i-24:0); Coenzyme A; Cytidine monophosphate; Cytidine triphosphate; Dihydroxyacetone phosphate; Glycerol 3-phosphate; Hydrogen Ion; Isotetradecanoyl-CoA; LysoPA(8:0/0:0); NAD; NADH; Octanoyl-CoA; PA(8:0/i-14:0); PG(16:0/16:0); Phosphate; Pyrophosphate; Water

## Reactions among these elements
1. Dihydroxyacetone phosphate + NADH => Glycerol 3-phosphate + NAD; enzyme: Glycerol-3-phosphate dehydrogenase [NAD(+)], cytoplasmic (Gpd1)
2. Octanoyl-CoA + Glycerol 3-phosphate => Coenzyme A + LysoPA(8:0/0:0); enzyme: Glycerol-3-phosphate acyltransferase (Gpam)
3. LysoPA(8:0/0:0) + Isotetradecanoyl-CoA => Coenzyme A + PA(8:0/i-14:0); enzyme: 1-Acyl-sn-glycerol-3-phosphate acyltransferase epsilon

## References
PMID 3027100, PMID 3755721, PMID 3015943, PMID 1721057, PMID 16682971, PMID 16141072